A KEGG organism pathway
Organism: Ralstonia nicotianae (Prokaryotes > Bacteria > Betaproteobacteria > Ralstonia) (part 8 of 9)
Genes are placed on KEGG's reference pathway by orthology. The organism may not use every step.

[Further reactions]
- Menaquinone <=> Menaquinol. Menaquinone + H+ + NADH <=> Menaquinol + NAD+ (R02964, EC 1.6.5.2). Catalysed by NAD(P)H dehydrogenase (quinone): GO999_05835, wrbA (GO999_07555); NAD(P)H dehydrogenase (quinone): GO999_18250.
- 4-Hydroxybenzoate <=> 4-Hydroxybenzaldehyde. 4-Hydroxybenzaldehyde + NAD+ + H2O <=> 4-Hydroxybenzoate + NADH + H+ (R01293, EC 1.2.1.28). Catalysed by benzaldehyde dehydrogenase (NAD): GO999_23155, GO999_24195.
- 4-Hydroxybenzoate <=> 3,4-Dihydroxybenzoate. 4-Hydroxybenzoate + Oxygen + NADPH + H+ <=> 3,4-Dihydroxybenzoate + NADP+ + H2O (R01298, EC 1.14.13.2). Catalysed by p-hydroxybenzoate 3-monooxygenase: pobA (GO999_05655).
- 2-Polyprenyl-6-methoxyphenol <=> 2-Polyprenyl-6-methoxy-1,4-benzoquinone. 2-Polyprenyl-6-methoxyphenol + Oxygen <=> 2-Polyprenyl-6-methoxy-1,4-benzoquinone + H2O (R08773, EC 1.14.13.-). Catalysed by 2-octaprenyl-6-methoxyphenol hydroxylase: GO999_14105.
- 2-Polyprenyl-6-methoxy-1,4-benzoquinone <=> 2-Polyprenyl-3-methyl-6-methoxy-1,4-benzoquinone. 2-Polyprenyl-6-methoxy-1,4-benzoquinone + S-Adenosyl-L-methionine <=> 2-Polyprenyl-3-methyl-6-methoxy-1,4-benzoquinone + S-Adenosyl-L-homocysteine (R08774). Catalysed by demethylmenaquinone methyltransferase / 2-methoxy-6-polyprenyl-1,4-benzoquinol methylase: ubiE.
- 2-Polyprenyl-3-methyl-6-methoxy-1,4-benzoquinone <=> 2-Polyprenyl-3-methyl-5-hydroxy-6-methoxy-1,4-benzoquinone. 2-Polyprenyl-3-methyl-6-methoxy-1,4-benzoquinone + Reduced acceptor + Oxygen <=> 2-Polyprenyl-3-methyl-5-hydroxy-6-methoxy-1,4-benzoquinone + Acceptor + H2O (R08775, EC 1.14.13.-). Catalysed by 3-demethoxyubiquinol 3-hydroxylase: GO999_02680.
- Links Ubiquinol and Ubiquinone. 2 Ubiquinol + Oxygen + 4 H+ <=> 2 Ubiquinone + 2 H2O + 4 H+ (R11325, EC 7.1.1.7). Catalysed by cytochrome bd ubiquinol oxidase subunit I: GO999_20080, GO999_20240; cytochrome bd ubiquinol oxidase subunit II: cydB (GO999_20075), GO999_20245.
- Links Ubiquinol and Ubiquinone. 2 Ubiquinol + Oxygen + 8 H+ <=> 2 Ubiquinone + 2 H2O + 8 H+ (R11335, EC 7.1.1.3). Catalysed by cytochrome o ubiquinol oxidase subunit II: cyoA (GO999_02345), cyoA (GO999_08895); cytochrome o ubiquinol oxidase subunit I: cyoB (GO999_02350), cyoB (GO999_08900).
- meso-2,6-Diaminoheptanedioate <=> UDP-N-acetylmuramoyl-L-alanyl-gamma-D-glutamyl-meso-2,6-diaminopimelate. ATP + UDP-N-acetylmuramoyl-L-alanyl-D-glutamate + meso-2,6-Diaminoheptanedioate <=> ADP + Orthophosphate + UDP-N-acetylmuramoyl-L-alanyl-gamma-D-glutamyl-meso-2,6-diaminopimelate (R02788, EC 6.3.2.13). Catalysed by UDP-N-acetylmuramoyl-L-alanyl-D-glutamate--2,6-diaminopimelate ligase: GO999_02705.
- UDP-N-acetylmuramoyl-L-alanyl-gamma-D-glutamyl-meso-2,6-diaminopimelate <=> UDP-N-acetylmuramoyl-L-alanyl-D-glutamyl-6-carboxy-L-lysyl-D-alanyl-D-alanine. ATP + UDP-N-acetylmuramoyl-L-alanyl-gamma-D-glutamyl-meso-2,6-diaminopimelate + D-Alanyl-D-alanine <=> ADP + Orthophosphate + UDP-N-acetylmuramoyl-L-alanyl-D-glutamyl-6-carboxy-L-lysyl-D-alanyl-D-alanine (R04617, EC 6.3.2.10). Catalysed by UDP-N-acetylmuramoyl-tripeptide--D-alanyl-D-alanine ligase: murF (GO999_02710).
- UDP-N-acetylmuramoyl-L-alanyl-D-glutamyl-6-carboxy-L-lysyl-D-alanyl-D-alanine <=> Undecaprenyl-diphospho-N-acetylmuramoyl-L-alanyl-D-glutamyl-meso-2,6-diaminopimeloyl-D-alanyl-D-alanine. UDP-N-acetylmuramoyl-L-alanyl-D-glutamyl-6-carboxy-L-lysyl-D-alanyl-D-alanine + di-trans,poly-cis-Undecaprenyl phosphate <=> UMP + Undecaprenyl-diphospho-N-acetylmuramoyl-L-alanyl-D-glutamyl-meso-2,6-diaminopimeloyl-D-alanyl-D-alanine (R05630, EC 2.7.8.13). Catalysed by phospho-N-acetylmuramoyl-pentapeptide-transferase: GO999_02715.
- Undecaprenyl-diphospho-N-acetylmuramoyl-L-alanyl-D-glutamyl-meso-2,6-diaminopimeloyl-D-alanyl-D-alanine <=> Undecaprenyl-diphospho-N-acetylmuramoyl-(N-acetylglucosamine)-L-alanyl-D-glutamyl-meso-2,6-diaminopimeloyl-D-alanyl-D-alanine. Undecaprenyl-diphospho-N-acetylmuramoyl-L-alanyl-D-glutamyl-meso-2,6-diaminopimeloyl-D-alanyl-D-alanine + UDP-N-acetyl-alpha-D-glucosamine <=> Undecaprenyl-diphospho-N-acetylmuramoyl-(N-acetylglucosamine)-L-alanyl-D-glutamyl-meso-2,6-diaminopimeloyl-D-alanyl-D-alanine + UDP (R05032, EC 2.4.1.227). Catalysed by UDP-N-acetylglucosamine--N-acetylmuramyl-(pentapeptide) pyrophosphoryl-undecaprenol N-acetylglucosamine transferase: murG (GO999_02730).
- Sucrose <=> D-Glucose + D-Fructose. Sucrose + H2O <=> D-Fructose + D-Glucose (R00801, EC 3.2.1.20, 3.2.1.26). Catalysed by alpha-glucosidase: GO999_11065; beta-fructofuranosidase: GO999_20445.
- alpha,alpha-Trehalose <=> D-Glucose. alpha,alpha-Trehalose + H2O <=> 2 D-Glucose (R00010, EC 3.2.1.28). Catalysed by alpha,alpha-trehalase: treA (GO999_23360).
- UDP-glucose <=> alpha,alpha'-Trehalose 6-phosphate. UDP-glucose + alpha-D-Glucose 6-phosphate <=> UDP + alpha,alpha'-Trehalose 6-phosphate (R02737, EC 2.4.1.15). Catalysed by trehalose 6-phosphate synthase: otsA (GO999_17715), otsA (GO999_19555).
- alpha,alpha'-Trehalose 6-phosphate <=> alpha,alpha-Trehalose. alpha,alpha'-Trehalose 6-phosphate + H2O <=> alpha,alpha-Trehalose + Orthophosphate (R02778, EC 3.1.3.12). Catalysed by trehalose 6-phosphate phosphatase: otsB (GO999_19550).
- Cellulose <=> Cellobiose. Cellulose + H2O <=> Cellulose + Cellobiose (R02886, EC 3.2.1.91). Catalysed by cellulose 1,4-beta-cellobiosidase: GO999_16970.
- Cellulose <=> Cellodextrin. Cellulose + H2O <=> Cellulose + Cellodextrin (R11307, EC 3.2.1.4). Catalysed by endoglucanase: GO999_22815.
- Cellodextrin <=> Cellobiose (R11308, EC 3.2.1.4, 3.2.1.91). Catalysed by endoglucanase: GO999_22815; cellulose 1,4-beta-cellobiosidase: GO999_16970.
- D-Glucuronolactone <=> D-Glucarate. D-Glucuronolactone + NAD+ + 2 H2O <=> D-Glucarate + NADH + H+ (R02957, EC 1.2.1.3). Catalysed by aldehyde dehydrogenase (NAD+): GO999_05170, GO999_09055.
- D-Glucarate <=> 5-Dehydro-4-deoxy-D-glucarate. D-Glucarate <=> 5-Dehydro-4-deoxy-D-glucarate + H2O (R02752, EC 4.2.1.40). Catalysed by glucarate dehydratase: gudD (GO999_11075), GO999_18175.
- 5-Dehydro-4-deoxy-D-glucarate <=> 2,5-Dioxopentanoate. 5-Dehydro-4-deoxy-D-glucarate <=> 2,5-Dioxopentanoate + H2O + CO2 (R02279, EC 4.2.1.41). Catalysed by 5-dehydro-4-deoxyglucarate dehydratase: kdgD (GO999_18160).
- D-Glucarate <=> 2-Dehydro-3-deoxy-D-glucarate. D-Glucarate <=> 2-Dehydro-3-deoxy-D-glucarate + H2O (R08056, EC 4.2.1.40). Catalysed by glucarate dehydratase: gudD, GO999_18175.
- L-Arabinono-1,4-lactone <=> L-Arabinonate. L-Arabinono-1,4-lactone + H2O <=> L-Arabinonate (R02526, EC 3.1.1.15). Catalysed by L-arabinonolactonase: GO999_03175.
- O-Succinyl-L-homoserine <=> 2-Oxobutanoate. O-Succinyl-L-homoserine + H2O <=> 2-Oxobutanoate + Succinate + Ammonia (R00999, EC 2.5.1.48). Catalysed by cystathionine gamma-synthase: GO999_17935.
- O-Succinyl-L-homoserine <=> L-Homocysteine. O-Succinyl-L-homoserine + Hydrogen sulfide <=> L-Homocysteine + Succinate (R01288, EC 2.5.1.48). Catalysed by cystathionine gamma-synthase: GO999_17935.
- Indole-3-acetaldehyde <=> Indole-3-acetate. Indole-3-acetaldehyde + NAD+ + H2O <=> Indole-3-acetate + NADH + H+ (R02678, EC 1.2.1.3). Catalysed by aldehyde dehydrogenase (NAD+): GO999_05170, GO999_09055.
- 3-Indoleacetonitrile <=> Indole-3-acetate. 3-Indoleacetonitrile + 2 H2O <=> Indole-3-acetate + Ammonia (R03093, EC 3.5.5.1). Catalysed by nitrilase: GO999_08745.
- 4-Hydroxybenzoyl-CoA <=> 4-Hydroxybenzoate. 4-Hydroxybenzoyl-CoA + H2O <=> 4-Hydroxybenzoate + CoA (R01301, EC 3.1.2.23). Catalysed by 4-hydroxybenzoyl-CoA thioesterase: GO999_08765, GO999_22550.
- Phenylacetyl-CoA <=> Phenylacetic acid. Phenylacetyl-CoA + H2O <=> Phenylacetic acid + CoA (R09840, EC 3.1.2.-). Catalysed by acyl-CoA thioesterase: paaI (GO999_02560).
- 3-Oxoadipyl-CoA <=> 3-Oxoadipate. Succinyl-CoA + 3-Oxoadipate <=> Succinate + 3-Oxoadipyl-CoA (R02990, EC 2.8.3.6). Catalysed by 3-oxoadipate CoA-transferase, alpha subunit: GO999_05595; 3-oxoadipate CoA-transferase, beta subunit: GO999_05600.
- L-Formylkynurenine <=> Formylanthranilate. L-Formylkynurenine + H2O <=> Formylanthranilate + L-Alanine (R03936, EC 3.7.1.3). Catalysed by kynureninase: kynU.
- Formylanthranilate <=> Anthranilate. Formylanthranilate + H2O <=> Formate + Anthranilate (R00988, EC 3.5.1.9). Catalysed by arylformamidase: kynB.
- Anthranilate <=> L-Kynurenine. L-Kynurenine + H2O <=> Anthranilate + L-Alanine (R00987, EC 3.7.1.3). Catalysed by kynureninase: kynU.
- 3-Hydroxyanthranilate <=> Cinnavalininate. 2 3-Hydroxyanthranilate + 4 Oxygen <=> Cinnavalininate + 2 Superoxide + 2 Hydrogen peroxide + 2 H+ (R02670, EC 1.11.1.21, 1.11.1.6). Catalysed by catalase: GO999_21810; catalase-peroxidase: katG.
- Nicotinate D-ribonucleotide <=> Nicotinate. Nicotinate D-ribonucleotide + Diphosphate + ADP + Orthophosphate <=> Nicotinate + 5-Phospho-alpha-D-ribose 1-diphosphate + ATP + H2O + H+ (R01724, EC 6.3.4.21). Catalysed by nicotinate phosphoribosyltransferase: pncB (GO999_11330).
- Nicotinate <=> Nicotinamide. Nicotinamide + H2O <=> Nicotinate + Ammonia (R01268, EC 3.5.1.19). Catalysed by nicotinamidase/pyrazinamidase: pncA (GO999_08435).
- Nicotinate D-ribonucleotide <=> Nicotinate D-ribonucleoside. Nicotinate D-ribonucleotide + H2O <=> Nicotinate D-ribonucleoside + Orthophosphate (R03346, EC 3.1.3.5). Catalysed by 5'/3'-nucleotidase: surE.
- NAD+ <=> NADP+. ATP + NAD+ <=> ADP + NADP+ (R00104, EC 2.7.1.23). Catalysed by NAD+ kinase: GO999_03720.
- NAD+ <=> Nicotinamide. NAD+ + Histone N6-acetyl-L-lysine + H2O <=> Nicotinamide + Histone-L-lysine + O-Acetyl-ADP-ribose + H+ (R10633, EC 2.3.1.286). Catalysed by NAD-dependent protein deacetylase/lipoamidase: GO999_10265.
- NAD+ <=> Nicotinamide. NAD+ + Protein N6-acetyl-L-lysine + H2O <=> Nicotinamide + Protein lysine + O-Acetyl-ADP-ribose + H+ (R10634, EC 2.3.1.286). Catalysed by NAD-dependent protein deacetylase/lipoamidase: GO999_10265.
- NAD+ <=> NADP+. NADPH + NAD+ + H+ <=> NADP+ + NADH + H+ (R13176, EC 7.1.1.1). Catalysed by proton-translocating NAD(P)+ transhydrogenase subunit alpha: GO999_03290, GO999_03300, GO999_18750, GO999_18755; proton-translocating NAD(P)+ transhydrogenase subunit beta: GO999_03285, GO999_18760.
- dGDP <=> dGTP. dGTP + Pyruvate <=> dGDP + Phosphoenolpyruvate (R01858, EC 2.7.1.40). Catalysed by pyruvate kinase: pyk.
- dGDP <=> dGMP. ATP + dGMP <=> ADP + dGDP (R02090, EC 2.7.4.8). Catalysed by guanylate kinase: GO999_06095.
- dCDP <=> dCMP. ATP + dCMP <=> ADP + dCDP (R01665, EC 2.7.4.25). Catalysed by CMP/dCMP kinase: GO999_11870.
- Links Enzyme N6-(lipoyl)lysine + 4-Methyl-2-oxopentanoate and [Dihydrolipoyllysine-residue (2-methylpropanoyl)transferase] S-(3-methylbutanoyl)dihydrolipoyllysine. 4-Methyl-2-oxopentanoate + Enzyme N6-(lipoyl)lysine <=> [Dihydrolipoyllysine-residue (2-methylpropanoyl)transferase] S-(3-methylbutanoyl)dihydrolipoyllysine + CO2 (R01702, EC 1.2.4.4). Catalysed by 2-oxoisovalerate dehydrogenase E1 component subunit alpha: pdhA; 2-oxoisovalerate dehydrogenase E1 component subunit beta: GO999_08620.
- L-Alanine <=> D-Alanine (R00401, EC 5.1.1.1). Catalysed by alanine racemase: alr (GO999_09505).
- Formate <=> CO2. Formate + NAD+ <=> H+ + CO2 + NADH (R00519, EC 1.17.1.9). Catalysed by formate dehydrogenase major subunit: GO999_05055; formate dehydrogenase iron-sulfur subunit: GO999_05060; formate dehydrogenase subunit gamma: GO999_05070.
- D-Arginine <=> 5-Guanidino-2-oxopentanoate. D-Arginine + 2-Oxo acid <=> 5-Guanidino-2-oxopentanoate + D-Amino acid (R02924, EC 2.6.1.21). Catalysed by D-alanine transaminase: GO999_17655.
- Indole <=> L-Tryptophan. L-Serine + Indole <=> L-Tryptophan + H2O (R00674, EC 4.2.1.20). Catalysed by tryptophan synthase alpha chain: GO999_06960; tryptophan synthase beta chain: trpB.
- 3-Dehydroshikimate <=> Shikimate. Shikimate + NAD+ <=> 3-Dehydroshikimate + NADH + H+ (R06847, EC 1.1.1.24). Catalysed by quinate/shikimate dehydrogenase (NAD+): GO999_20895.
- Pyridoxal phosphate <=> Pyridoxamine phosphate. Pyridoxamine phosphate + H2O + Oxygen <=> Pyridoxal phosphate + Ammonia + Hydrogen peroxide (R00277, EC 1.4.3.5). Catalysed by pyridoxamine 5'-phosphate oxidase: GO999_12730, pdxH.
- D-Gluconic acid <=> D-Glucono-1,5-lactone. D-Glucono-1,5-lactone + H2O <=> D-Gluconic acid (R01519, EC 3.1.1.17). Catalysed by gluconolactonase: GO999_18150.
- D-Glucono-1,5-lactone <=> D-Glucose. D-Glucose + Quinone <=> D-Glucono-1,5-lactone + Hydroquinone (R00305, EC 1.1.5.9). Catalysed by glucose dehydrogenase: GO999_12715.
- D-Gluconic acid <=> 6-Phospho-D-gluconate. ATP + D-Gluconic acid <=> ADP + 6-Phospho-D-gluconate (R01737, EC 2.7.1.12). Catalysed by gluconokinase: GO999_14460, GO999_18735.
- O-Phospho-L-serine <=> L-Cysteine. O-Phospho-L-serine + Hydrogen sulfide <=> L-Cysteine + Orthophosphate (R07274, EC 2.5.1.47). Catalysed by cysteine synthase: GO999_23355.
- Thymine <=> Thymidine. Thymidine + Orthophosphate <=> Thymine + 2-Deoxy-D-ribose 1-phosphate (R01570, EC 2.4.2.2). Catalysed by purine/pyrimidine-nucleoside phosphorylase: GO999_03955.
- dTTP <=> dTMP. dTTP + H2O <=> dTMP + Diphosphate (R11323, EC 3.6.1.-). Catalysed by nucleoside triphosphate pyrophosphatase: GO999_05890.
- Thymidine <=> dTMP. dTMP + H2O <=> Thymidine + Orthophosphate (R01569, EC 3.1.3.5). Catalysed by 5'/3'-nucleotidase: surE.
- 7,8-Diaminononanoate <=> 8-Amino-7-(carboxyamino)nonanoate. 7,8-Diaminononanoate + CO2 <=> 8-Amino-7-(carboxyamino)nonanoate (R12933, EC 6.3.3.3). Catalysed by dethiobiotin synthetase: GO999_08945.
- 3-Hydroxypimeloyl-CoA <=> 3-Oxopimeloyl-CoA. 3-Hydroxypimeloyl-CoA + NAD+ <=> 3-Oxopimeloyl-CoA + NADH + H+ (R05305, EC 1.1.1.35). Catalysed by 3-hydroxyacyl-CoA dehydrogenase: GO999_08430, GO999_14295.
- 3-Oxopimeloyl-CoA <=> Glutaryl-CoA. 3-Oxopimeloyl-CoA + CoA <=> Glutaryl-CoA + Acetyl-CoA (R05586, EC 2.3.1.16). Catalysed by acetyl-CoA acyltransferase: GO999_14290.
- Biotin <=> Biotinyl-5'-AMP. ATP + Biotin <=> Diphosphate + Biotinyl-5'-AMP (R01074, EC 6.3.4.15). Catalysed by BirA family transcriptional regulator, biotin operon repressor / biotin---[acetyl-CoA-carboxylase] ligase: GO999_15165.
- Biotinyl-5'-AMP <=> Holo-[carboxylase]. Biotinyl-5'-AMP + Apo-[carboxylase] <=> AMP + Holo-[carboxylase] (R05145, EC 6.3.4.15). Catalysed by BirA family transcriptional regulator, biotin operon repressor / biotin---[acetyl-CoA-carboxylase] ligase: GO999_15165.
- (S)-Ureidoglycolate <=> Urea. (S)-Ureidoglycolate <=> Glyoxylate + Urea (R00776, EC 4.3.2.3). Catalysed by ureidoglycolate lyase: GO999_00895.
- Urea <=> HCO3-. Urea + 2 H2O <=> HCO3- + 2 Ammonia (R13420, EC 3.5.1.5). Catalysed by urease subunit alpha: ureC (GO999_06715); urease subunit beta: GO999_06710; urease subunit gamma: GO999_06700.
- HCO3- <=> CO2. HCO3- + H+ <=> CO2 + H2O (R10092, EC 4.2.1.1). Catalysed by carbonic anhydrase: GO999_15380, GO999_22670.
- alpha-Maltose 1-phosphate <=> Amylose. alpha-Maltose 1-phosphate + Amylose(n) <=> Orthophosphate + Amylose(n+2) (R09994, EC 2.4.99.16). Catalysed by starch synthase (maltosyl-transferring): GO999_23215.
- Starch <=> Dextrin. Starch <=> Dextrin + Maltose (R02112, EC 3.2.1.1). Catalysed by maltose alpha-D-glucosyltransferase / alpha-amylase: treS (GO999_23210).
- Maltodextrin <=> Maltose. Maltodextrin + H2O <=> Maltose (R11262, EC 3.2.1.1). Catalysed by maltose alpha-D-glucosyltransferase / alpha-amylase: treS.
- Maltose <=> D-Glucose. Maltose + H2O <=> 2 D-Glucose (R00028, EC 3.2.1.20). Catalysed by alpha-glucosidase: GO999_11065.
- Maltose <=> alpha,alpha-Trehalose (R01557, EC 5.4.99.16). Catalysed by maltose alpha-D-glucosyltransferase / alpha-amylase: treS.
- Maltose <=> D-Glucose. Amylose + n D-Glucose <=> n Maltose (R05196, EC 2.4.1.25). Catalysed by 4-alpha-glucanotransferase: malQ.
- Tetrahydrobiopterin <=> 4a-Hydroxytetrahydrobiopterin. L-Phenylalanine + Tetrahydrobiopterin + Oxygen <=> L-Tyrosine + 4a-Hydroxytetrahydrobiopterin (R07211, EC 1.14.16.1). Catalysed by phenylalanine-4-hydroxylase: GO999_00480.
- 4a-Hydroxytetrahydrobiopterin <=> Dihydrobiopterin. 4a-Hydroxytetrahydrobiopterin <=> Dihydrobiopterin + H2O (R04734, EC 4.2.1.96). Catalysed by 4a-hydroxytetrahydrobiopterin dehydratase: GO999_00475.
- Tetrahydrobiopterin <=> 7,8-Dihydrobiopterin. Tetrahydrobiopterin + NADP+ <=> 7,8-Dihydrobiopterin + NADPH + H+ (R11765, EC 1.5.1.3). Catalysed by dihydrofolate reductase: GO999_11680.
- L-Ornithine <=> L-Proline. L-Ornithine <=> L-Proline + Ammonia (R00671, EC 4.3.1.12). Catalysed by ornithine cyclodeaminase: GO999_24320.
- O-Acetyl-L-serine <=> S-Sulfo-L-cysteine. O-Acetyl-L-serine + Thiosulfate <=> S-Sulfo-L-cysteine + Acetate (R03132, EC 2.5.1.144). Catalysed by S-sulfo-L-cysteine synthase (O-acetyl-L-serine-dependent): cysM (GO999_11825).
- Reduced FMN <=> FMN. Reduced FMN + NADP+ <=> FMN + NADPH + H+ (R05706, EC 1.5.1.38). Catalysed by FMN reductase: ssuE.
- Reduced FMN <=> Dimethylbenzimidazole. Reduced FMN + Oxygen <=> Dimethylbenzimidazole + D-Erythrose 4-phosphate + H2O (R09083, EC 1.13.11.79). Catalysed by 5,6-dimethylbenzimidazole synthase: bluB (GO999_17115).
- Reduced FMN <=> Prenylated FMNH2. Dimethylallyl phosphate + Reduced FMN <=> Prenylated FMNH2 + Orthophosphate (R11225, EC 2.5.1.129). Catalysed by flavin prenyltransferase: GO999_02400.
- 2-Hydroxyhepta-2,4-dienedioate <=> 2,4-Dihydroxyhept-2-enedioate. 2-Hydroxyhepta-2,4-dienedioate + H2O <=> 2,4-Dihydroxyhept-2-enedioate (R06897, EC 4.2.1.-). Catalysed by 2-oxo-hept-3-ene-1,7-dioate hydratase: hpaH (GO999_24210).
- 2-Oxohept-3-enedioate <=> 2,4-Dihydroxyhept-2-enedioate. 2-Oxohept-3-enedioate + H2O <=> 2,4-Dihydroxyhept-2-enedioate (R04132, EC 4.2.1.-). Catalysed by 2-oxo-hept-3-ene-1,7-dioate hydratase: hpaH.
- S-(Hydroxymethyl)glutathione <=> S-Formylglutathione. S-(Hydroxymethyl)glutathione + NAD+ <=> S-Formylglutathione + NADH + H+ (R06983, EC 1.1.1.284). Catalysed by S-(hydroxymethyl)glutathione dehydrogenase / alcohol dehydrogenase: GO999_13605.
- S-Formylglutathione <=> Formate. S-Formylglutathione + H2O <=> Formate + Glutathione (R00527, EC 3.1.2.12). Catalysed by S-formylglutathione hydrolase: fghA (GO999_13610).
- Dimethylamine <=> Methylamine. Dimethylamine + H2O + Electron-transferring flavoprotein <=> Methylamine + Formaldehyde + Reduced electron-transferring flavoprotein (R01588, EC 1.5.8.1). Catalysed by dimethylamine/trimethylamine dehydrogenase: GO999_17495.
- Trimethylamine <=> Dimethylamine. Trimethylamine + H2O + Electron-transferring flavoprotein <=> Dimethylamine + Formaldehyde + Reduced electron-transferring flavoprotein (R02511, EC 1.5.8.2). Catalysed by dimethylamine/trimethylamine dehydrogenase: GO999_17495.
- D-Galacturonate <=> D-Galactaro-1,5-lactone. D-Galacturonate + NAD+ <=> D-Galactaro-1,5-lactone + NADH + H+ (R10841, EC 1.1.1.203). Catalysed by uronate dehydrogenase: GO999_18185.
- Molybdoenzyme molybdenum cofactor <=> Guanylyl molybdenum cofactor. Molybdoenzyme molybdenum cofactor + GTP <=> Guanylyl molybdenum cofactor + Diphosphate (R11581, EC 2.7.7.77). Catalysed by molybdenum cofactor guanylyltransferase: mobA (GO999_11295).
- Molybdoenzyme molybdenum cofactor <=> Cytidylyl molybdenum cofactor. Molybdoenzyme molybdenum cofactor + CTP <=> Cytidylyl molybdenum cofactor + Diphosphate (R11582, EC 2.7.7.76). Catalysed by molybdenum cofactor cytidylyltransferase: GO999_23600.
- 5-Oxoproline <=> L-Glutamate. ATP + 5-Oxoproline + 2 H2O <=> ADP + Orthophosphate + L-Glutamate (R00251, EC 3.5.2.9). Catalysed by 5-oxoprolinase (ATP-hydrolysing) subunit A: pxpA (GO999_06020), pxpA (GO999_18685); 5-oxoprolinase (ATP-hydrolysing) subunit B: pxpB (GO999_06010); 5-oxoprolinase (ATP-hydrolysing) subunit C: GO999_06015, GO999_18695.
- Propanoate <=> Propanoyl-CoA. ATP + Propanoate + CoA <=> AMP + Diphosphate + Propanoyl-CoA (R00925, EC 6.2.1.1, 6.2.1.17). Catalysed by acetyl-CoA synthetase: acs, GO999_17310, GO999_20340; propionyl-CoA synthetase: prpE (GO999_07355).
- Propanoate <=> Propanoyl-CoA. Acetyl-CoA + Propanoate <=> Acetate + Propanoyl-CoA (R00928, EC 2.8.3.1). Catalysed by propionate CoA-transferase: GO999_14310.
- D-Tagatose 1,6-bisphosphate <=> D-Glyceraldehyde 3-phosphate. D-Tagatose 1,6-bisphosphate <=> Glycerone phosphate + D-Glyceraldehyde 3-phosphate (R01069, EC 4.1.2.40). Catalysed by D-tagatose-1,6-bisphosphate aldolase subunit GatZ/KbaZ: GO999_06150.
- myo-Inositol 4-phosphate <=> myo-Inositol. myo-Inositol 4-phosphate + H2O <=> myo-Inositol + Orthophosphate (R01186, EC 3.1.3.25). Catalysed by myo-inositol-1(or 4)-monophosphatase: GO999_10655.
- 4-Aminobutyraldehyde <=> 4-Aminobutanoate. 4-Aminobutyraldehyde + NADP+ + H2O <=> 4-Aminobutanoate + NADPH + H+ (R01986, EC 1.2.1.3). Catalysed by aldehyde dehydrogenase (NAD+): GO999_05170, GO999_09055.
- 4-Aminobutyraldehyde <=> 4-Aminobutanoate. 4-Aminobutyraldehyde + NAD+ + H2O <=> 4-Aminobutanoate + NADH + H+ (R02549, EC 1.2.1.3). Catalysed by aldehyde dehydrogenase (NAD+): GO999_05170, GO999_09055.
- 5-Hydroxy-N-formylkynurenine <=> 5-Hydroxykynurenine. 5-Hydroxy-N-formylkynurenine + H2O <=> 5-Hydroxykynurenine + Formate (R04911, EC 3.5.1.9). Catalysed by arylformamidase: kynB.
- 3,4-Dihydroxymandelaldehyde <=> 3,4-Dihydroxyphenylethyleneglycol. 3,4-Dihydroxyphenylethyleneglycol + NAD+ <=> 3,4-Dihydroxymandelaldehyde + NADH + H+ (R04880, EC 1.1.1.1). Catalysed by S-(hydroxymethyl)glutathione dehydrogenase / alcohol dehydrogenase: GO999_13605; alcohol dehydrogenase, propanol-preferring: adhP, GO999_07305.
- Creatinine <=> N-Methylhydantoin. Creatinine + H2O <=> N-Methylhydantoin + Ammonia (R02922, EC 3.5.4.21). Catalysed by cytosine/creatinine deaminase: GO999_07740.
- L-Glutamate 5-semialdehyde <=> L-Glutamate. L-Glutamate 5-semialdehyde + NAD+ + H2O <=> L-Glutamate + NADH + H+ (R00245, EC 1.2.1.88). Catalysed by RHH-type transcriptional regulator, proline utilization regulon repressor / proline dehydrogenase / delta 1-pyrroline-5-carboxylate dehydrogenase: putA.
- Parapyruvate <=> Pyruvate. Parapyruvate <=> 2 Pyruvate (R00008, EC 4.1.3.17). Catalysed by 4-hydroxy-4-methyl-2-oxoglutarate aldolase: GO999_20185.
- Raffinose <=> Melibiose. Raffinose + H2O <=> Melibiose + D-Fructose (R02410, EC 3.2.1.26). Catalysed by beta-fructofuranosidase: GO999_20445.
- Stachyose <=> D-Gal alpha 1->6D-Gal alpha 1->6D-Glucose. Stachyose + H2O <=> D-Gal alpha 1->6D-Gal alpha 1->6D-Glucose + D-Fructose (R03635, EC 3.2.1.26). Catalysed by beta-fructofuranosidase: GO999_20445.
- sn-Glycerol 3-phosphate <=> Glycerone phosphate. sn-Glycerol 3-phosphate + NAD+ <=> Glycerone phosphate + NADH + H+ (R00842, EC 1.1.1.94). Catalysed by glycerol-3-phosphate dehydrogenase (NAD(P)+): GO999_14890.
- sn-Glycerol 3-phosphate <=> Glycerone phosphate. sn-Glycerol 3-phosphate + NADP+ <=> Glycerone phosphate + NADPH + H+ (R00844, EC 1.1.1.94). Catalysed by glycerol-3-phosphate dehydrogenase (NAD(P)+): GO999_14890.
- sn-Glycerol 3-phosphate <=> Glycerol. ATP + Glycerol <=> ADP + sn-Glycerol 3-phosphate (R00847, EC 2.7.1.30). Catalysed by glycerol kinase: glpK (GO999_01610).
- sn-Glycerol 3-phosphate <=> Glycerone phosphate. sn-Glycerol 3-phosphate + FAD <=> Glycerone phosphate + FADH2 (R00848, EC 1.1.5.3). Catalysed by glycerol-3-phosphate dehydrogenase: GO999_01645.
- sn-Glycerol 3-phosphate <=> 1-Acyl-sn-glycerol 3-phosphate. Acyl phosphate + sn-Glycerol 3-phosphate <=> 1-Acyl-sn-glycerol 3-phosphate + Orthophosphate (R12241, EC 2.3.1.275). Catalysed by acyl phosphate:glycerol-3-phosphate acyltransferase: plsY (GO999_03985).
- 1,2-Diacyl-sn-glycerol <=> Phosphatidate. ATP + 1,2-Diacyl-sn-glycerol <=> ADP + Phosphatidate (R02240, EC 2.7.1.107). Catalysed by diacylglycerol kinase (ATP): GO999_06450.
- 1-Aminocyclopropane-1-carboxylate <=> 2-Oxobutanoate. 1-Aminocyclopropane-1-carboxylate + H2O <=> 2-Oxobutanoate + Ammonia (R00997, EC 3.5.99.7). Catalysed by 1-aminocyclopropane-1-carboxylate deaminase: GO999_17285.
- Pectate <=> D-Galacturonate. Pectate + H2O <=> D-Galacturonate + Pectate (R01982, EC 3.2.1.15). Catalysed by polygalacturonase: GO999_18430.
- Ethanolamine <=> Acetaldehyde. Ethanolamine <=> Acetaldehyde + Ammonia (R00749, EC 4.3.1.7). Catalysed by ethanolamine ammonia-lyase large subunit: eutB (GO999_01255); ethanolamine ammonia-lyase small subunit: eutC (GO999_01260).
- CDP-diacylglycerol <=> Phosphatidylglycerophosphate. CDP-diacylglycerol + sn-Glycerol 3-phosphate <=> CMP + Phosphatidylglycerophosphate (R01801, EC 2.7.8.5). Catalysed by CDP-diacylglycerol---glycerol-3-phosphate 3-phosphatidyltransferase: pgsA (GO999_11125).
- Phosphatidylglycerophosphate <=> Phosphatidylglycerol. Phosphatidylglycerophosphate + H2O <=> Phosphatidylglycerol + Orthophosphate (R02029, EC 3.1.3.27). Catalysed by phosphatidylglycerophosphatase A: GO999_03105.
- Cardiolipin <=> Phosphatidylglycerol. 2 Phosphatidylglycerol <=> Cardiolipin + Glycerol (R07390, EC 2.7.8.-). Catalysed by cardiolipin synthase A/B: clsB (GO999_14315), cls (GO999_20100).
- D-Glucose 6-phosphate <=> D-Glucose. ATP + D-Glucose <=> ADP + D-Glucose 6-phosphate (R00299, EC 2.7.1.2). Catalysed by glucokinase: GO999_21645.
- D-Glucose 6-phosphate <=> D-Fructose 6-phosphate (R00771, EC 5.3.1.9). Catalysed by glucose-6-phosphate isomerase: GO999_08215.
- D-Ornithine <=> 5-Amino-2-oxopentanoic acid. D-Ornithine + 2-Oxo acid <=> 5-Amino-2-oxopentanoic acid + D-Amino acid (R02459, EC 2.6.1.21). Catalysed by D-alanine transaminase: GO999_17655.
- Glutathione <=> Cys-Gly. Glutathione + H2O <=> Cys-Gly + L-Glutamate (R00494, EC 3.4.19.13). Catalysed by gamma-glutamyltranspeptidase / glutathione hydrolase: GO999_02325, GO999_04260, ggt (GO999_23345).
- Cys-Gly <=> Glycine + L-Cysteine. Cys-Gly + H2O <=> L-Cysteine + Glycine (R00899, EC 3.4.11.1, 3.4.11.2). Catalysed by leucyl aminopeptidase: GO999_04855; aminopeptidase N: pepN (GO999_06250), GO999_16770.
- Glutathione <=> (5-L-Glutamyl)-L-amino acid. Glutathione + L-Amino acid <=> Cys-Gly + (5-L-Glutamyl)-L-amino acid (R01262, EC 2.3.2.2). Catalysed by gamma-glutamyltranspeptidase / glutathione hydrolase: GO999_02325, GO999_04260, ggt.
- Glutathione <=> R-S-Glutathione. RX + Glutathione <=> Halide + R-S-Glutathione (R03522, EC 2.5.1.18). Catalysed by glutathione S-transferase: gstA (GO999_00705), GO999_01525, GO999_03345, GO999_06805, GO999_11525, GO999_11565, gstA (GO999_12485), GO999_13595, GO999_16270.
- R-S-Glutathione <=> R-S-Cysteinylglycine. R-S-Glutathione + H2O <=> R-S-Cysteinylglycine + L-Glutamate (R03916, EC 2.3.2.2). Catalysed by gamma-glutamyltranspeptidase / glutathione hydrolase: GO999_02325, GO999_04260, ggt.
- R-S-Cysteinylglycine <=> S-Substituted L-cysteine. R-S-Cysteinylglycine + H2O <=> S-Substituted L-cysteine + Glycine (R04951, EC 3.4.11.1, 3.4.11.2). Catalysed by leucyl aminopeptidase: GO999_04855; aminopeptidase N: pepN, GO999_16770.
- Glutathione disulfide <=> Glutathione. 2 Glutathione + NADP+ <=> Glutathione disulfide + NADPH + H+ (R00115, EC 1.8.1.7). Catalysed by glutathione reductase (NADPH): GO999_16640.
- Glutathione <=> 5-Oxoproline + Cys-Gly. Glutathione <=> Cys-Gly + 5-Oxoproline (R11861, EC 4.3.2.7). Catalysed by glutathione-specific gamma-glutamylcyclotransferase: GO999_12665.
- Glutathione disulfide <=> Glutathione. Hydrogen peroxide + 2 Glutathione <=> Glutathione disulfide + 2 H2O (R00274, EC 1.11.1.9). Catalysed by glutathione peroxidase: GO999_03600, GO999_15190.
- Glutathione disulfide <=> Glutathione. 2 Glutathione + ROOH <=> Glutathione disulfide + H2O + ROH (R12578, EC 1.11.1.27). Catalysed by glutaredoxin/glutathione-dependent peroxiredoxin: GO999_02760.
- Nitroalkane <=> Nitrite. Ethylnitronate + Oxygen + Reduced FMN <=> Acetaldehyde + Nitrite + FMN + H2O (R00025, EC 1.13.12.16). Catalysed by nitronate monooxygenase: GO999_15490, GO999_16130, GO999_23485, GO999_23530.
- Peptide <=> L-Proline. Peptide + H2O <=> L-Proline + Peptide (R00135, EC 3.4.11.5). Catalysed by proline iminopeptidase: pip (GO999_22980).
- (R)-Malate <=> Pyruvate. (R)-Malate + NAD+ <=> Pyruvate + CO2 + NADH + H+ (R00215, EC 1.1.1.83). Catalysed by tartrate dehydrogenase/decarboxylase / D-malate dehydrogenase: GO999_14235, GO999_19000, GO999_21945.
- 4-Carboxy-4-hydroxy-2-oxoadipate <=> Oxaloacetate. 4-Carboxy-4-hydroxy-2-oxoadipate <=> Oxaloacetate + Pyruvate (R00350, EC 4.1.3.17). Catalysed by 4-hydroxy-4-methyl-2-oxoglutarate aldolase: GO999_20185.
- 4-Hydroxy-2-oxoglutarate <=> Glyoxylate. 4-Hydroxy-2-oxoglutarate <=> Pyruvate + Glyoxylate (R00470, EC 4.1.3.42). Catalysed by 2-dehydro-3-deoxyphosphogluconate aldolase / (4S)-4-hydroxy-2-oxoglutarate aldolase: eda.
- L-Asparagine <=> L-Aspartate. L-Asparagine + H2O <=> L-Aspartate + Ammonia (R00485, EC 3.5.1.1). Catalysed by L-asparaginase: GO999_09875; L-asparaginase / beta-aspartyl-peptidase: GO999_09470.
- Nitrile <=> Ammonia. Nitrile + 2 H2O <=> Carboxylate + Ammonia (R00540, EC 3.5.5.1). Catalysed by nitrilase: GO999_08745.

The pathway described above: Metabolic pathways - Ralstonia nicotianae
KEGG pathway rnc01100
